A KEGG organism pathway
Organism: Marinomonas sp. RS-M-Aa-14 (Prokaryotes > Bacteria > other Gammaproteobacteria > Marinomonas)
Genes are placed on KEGG's reference pathway by orthology. The organism may not use every step.
Only part of this genome's gene assignments is listed here.

Reactions:
* Succinate <=> Succinyl-CoA. ATP + Succinate + CoA <=> ADP + Orthophosphate + Succinyl-CoA (R00405, EC 6.2.1.5). Catalysed by succinyl-CoA synthetase alpha subunit: sucD (ACJ3XJ_02560); succinyl-CoA synthetase beta subunit: sucC (ACJ3XJ_02555).
* Phosphoenolpyruvate => Pyruvate. ATP + Pyruvate <=> ADP + Phosphoenolpyruvate (R00200, EC 2.7.1.40). Catalysed by pyruvate kinase: pyk (ACJ3XJ_20210).
* Glycine => Ammonia. Glycine + Tetrahydrofolate + NAD+ <=> 5,10-Methylenetetrahydrofolate + Ammonia + CO2 + NADH + H+ (R01221, EC 1.4.1.27). Catalysed by glycine cleavage system T protein (aminomethyltransferase): gcvT (ACJ3XJ_04660).
* Acetate => Acetyl-CoA. ATP + Acetate + CoA <=> AMP + Diphosphate + Acetyl-CoA (R00235, EC 6.2.1.1). Catalysed by acetyl-CoA synthetase: acs (ACJ3XJ_01620).
* [Protein]-S8-aminomethyldihydrolipoyllysine + Tetrahydrofolate <=> Dihydrolipoylprotein + 5,10-Methylenetetrahydrofolate + Ammonia (R04125, EC 2.1.2.10). Catalysed by glycine cleavage system T protein (aminomethyltransferase): gcvT.
* L-Serine => Ammonia + Pyruvate. L-Serine <=> Pyruvate + Ammonia (R00220, EC 4.3.1.19). Catalysed by threonine dehydratase: ilvA (ACJ3XJ_14445).
* Formaldehyde => Formate. Formaldehyde + NAD+ + H2O <=> Formate + NADH + H+ (R00604, EC 1.2.1.46). Catalysed by glutathione-independent formaldehyde dehydrogenase: fdhA (ACJ3XJ_01325).

This pathway is Carbon metabolism - Marinomonas sp. RS-M-Aa-14.
KEGG pathway mrsm01200
Class: Pathway map
